Histidine metabolism in an organism or community that the file does not name
Subsystem of CP012830 (sDiegoMart/coralme), a genome-scale metabolic model of an organism or community that the file does not name. It holds 15 reactions and 20 genes.
The model file names no subsystems; reactions are grouped by the subsystem or pathway that their identifiers have in BiGG, VMH, KEGG or MetaCyc, so a group may be only a fragment of its pathway.

- H2O + Allantoate ⇌ Urea + (-)-Ureidoglycolate in the cytosol. Allantoate amidinohydrolase  reversible (EC 3.5.3.4), encoded by G_PA14_44850. Rhea 11016, 11017; KEGG R02422; MetaNetX MNXR95767.
- ATP + 5-Phospho-alpha-D-ribose 1-diphosphate → Diphosphate + 1-(5-Phosphoribosyl)-ATP in the cytosol. ATP phosphoribosyltransferase (EC 2.4.2.17), encoded by G_PA14_57800 and G_PA14_65250. Rhea 18473, 18474; KEGG R01071; MetaNetX MNXR96132.
- H2O + 1-(5-Phosphoribosyl)-ATP → H+ + Diphosphate + 1-(5-Phosphoribosyl)-AMP in the cytosol. Phosphoribosyl-ATP pyrophosphatase (EC 3.6.1.31), encoded by G_PA14_66950. Rhea 22828, 22829; KEGG R04035; MetaNetX MNXR103155.
- H2O + 1-(5-Phosphoribosyl)-AMP → 1-(5-Phosphoribosyl)-5-[(5-phosphoribosylamino)methylideneamino]imidazole-4-carboxamide in the cytosol. Phosphoribosyl-AMP cyclohydrolase (EC 3.5.4.19), encoded by G_PA14_66940. Rhea 20049, 20050; KEGG R04037; MetaNetX MNXR103154.
- 1-(5-Phosphoribosyl)-5-[(5-phosphoribosylamino)methylideneamino]imidazole-4-carboxamide ⇌ 5-[(5-phospho-1-deoxyribulos-1-ylamino)methylideneamino]-1-(5-phosphoribosyl)imidazole-4-carboxamide in the cytosol. 1-(5-phosphoribosyl)-5-[(5-phosphoribosylamino)methylideneamino)imidazole-4-carboxamide isomerase (EC 5.3.1.16), encoded by G_PA14_67890. Rhea 15469, 15470; KEGG R04640; MetaNetX MNXR103169.
- L-Glutamine + 5-[(5-phospho-1-deoxyribulos-1-ylamino)methylideneamino]-1-(5-phosphoribosyl)imidazole-4-carboxamide → L-Glutamate + H+ + 5-Amino-1-(5-Phospho-D-ribosyl)imidazole-4-carboxamide + D-erythro-1-(Imidazol-4-yl)glycerol 3-phosphate in the cytosol. Imidazole-glycerol-3-phosphate synthase (EC 2.4.2.-, 4.1.3.-), encoded by G_PA14_67880 and G_PA14_67920. Rhea 24793, 24794; KEGG R04558; MetaNetX MNXR100811.
- D-erythro-1-(Imidazol-4-yl)glycerol 3-phosphate → H2O + 3-(Imidazol-4-yl)-2-oxopropyl phosphate in the cytosol. Imidazoleglycerol-phosphate dehydratase (EC 4.2.1.19), encoded by G_PA14_67930. Rhea 11040, 11041; KEGG R03457; MetaNetX MNXR100813.
- L-Glutamate + 3-(Imidazol-4-yl)-2-oxopropyl phosphate → 2-Oxoglutarate + L-Histidinol phosphate in the cytosol. Histidinol-phosphate transaminase (EC 2.6.1.9), encoded by G_PA14_23290 or G_PA14_57770. Rhea 23744, 23745; KEGG R03243; MetaNetX MNXR95852.
- H2O + L-Histidinol phosphate → Phosphate + L-Histidinol in the cytosol. Histidinol-phosphatase (EC 3.1.3.15, 3.1.3.82, 3.1.3.83), encoded by G_PA14_00070 or G_PA14_04380. Rhea 14465, 14466; KEGG R03013; MetaNetX MNXR100642.
- H2O + 2 NAD+ + L-Histidinol → 3 H+ + 2 NADH + L-Histidine in the cytosol. Histidinol dehydrogenase (EC 1.1.1.23), encoded by G_PA14_57780. Rhea 20641, 20642; KEGG R01158; MetaNetX MNXR100587.
- L-Histidine → Ammonium + Urocanate in the cytosol. Histidase r (EC 4.3.1.3, 1.8.4.-), encoded by G_PA14_67260 or G_PA14_67320. Rhea 21232, 21233; KEGG R01168; MetaNetX MNXR100639.
- H2O + Urocanate → 4-Imidazolone-5-propanoate in the cytosol. Urocanase (EC 4.2.1.49), encoded by G_PA14_67350. Rhea 13101, 13102; KEGG R02914; MetaNetX MNXR105150.
- H2O + 4-Imidazolone-5-propanoate → H+ + N-Formimidoyl-L-glutamate in the cytosol. Imidazolonepropionase (EC 3.5.2.-, 3.5.2.7), encoded by G_PA14_67250. Rhea 23660, 23661; KEGG R02288; MetaNetX MNXR100896.
- H2O + H+ + N-Formimidoyl-L-glutamate → Ammonium + N-Formyl-L-glutamate in the cytosol. N formimino L glutamate inimohydrolase (EC 3.5.3.13), encoded by G_PA14_67440.
- H2O + N-Formyl-L-glutamate → L-Glutamate + Formate in the cytosol. N Formyl L glutamate amidohydrolase (EC 3.5.3.8), encoded by G_PA14_67240.

Genes: G_PA14_44850, G_PA14_57800, G_PA14_65250, G_PA14_67260, G_PA14_67320, G_PA14_57780, G_PA14_00070, G_PA14_04380, G_PA14_23290, G_PA14_57770, G_PA14_67880, G_PA14_67920, G_PA14_67930, G_PA14_67250, G_PA14_66940, G_PA14_66950, G_PA14_67890, G_PA14_67350, G_PA14_67240, G_PA14_67440